Pathway: Fatty acid degradation - Mannheimia haemolytica M42548
KEGG pathway mhx00071
Organism: Mannheimia haemolytica M42548 (Prokaryotes > Bacteria > other Gammaproteobacteria > Mannheimia)
The steps and any description are KEGG's general ones. This genome's genes are matched to them by orthology.
Class: Metabolism > Lipid metabolism

Reactions
  Hexadecanoic acid <=> Palmitoyl-CoA. ATP + Hexadecanoic acid + CoA <=> AMP + Palmitoyl-CoA + Diphosphate (R01280, EC 6.2.1.3). Catalysed by long-chain-fatty-acid---CoA ligase: fadD (MHH_c14490), MHH_c27350.
  Primary alcohol <=> Aldehyde. Primary alcohol + NAD+ <=> Aldehyde + NADH + H+ (R00623, EC 1.1.1.1). Catalysed by acetaldehyde dehydrogenase / alcohol dehydrogenase: adhE (MHH_c26180).

Modules complete in this genome
  beta-Oxidation, acyl-CoA synthesis (M00086)
